Glycerolipid metabolism in an organism or community that the file does not name
Subsystem of gimme_rna_output (diCenzo-GC/Tn-Core), a genome-scale metabolic model of an organism or community that the file does not name. It holds 5 reactions and 17 genes.
The model file names no subsystems; reactions are grouped by the subsystem or pathway that their identifiers have in BiGG, VMH, KEGG or MetaCyc, so a group may be only a fragment of its pathway.

reaction | equation | compartment | EC | gene rule | PMID
rxn00762_c0: Glycerol:NAD+ oxidoreductase | NAD + Glycerol → H+ + NADH + Glycerone | cytosol | 1.1.1.6 | smc02038 | -
rxn00744_c0: ATP:glycerone phosphotransferase | ATP + Glycerone → ADP + Glycerone-phosphate | cytosol | 2.7.1.29 | smb20767 or (smb20307 or smb20313) or (smb20314 or smb20312) | -
rxn00763_c0: Glycerol:NAD+ oxidoreductase | NAD + Glycerol → H+ + NADH + D-Glyceraldehyde | cytosol | 1.1.1.-, 1.1.1.1, 1.1.1.21 | smc00105 or smc00680 or smc01816 or smc03929 or sma1296 or smc04270 or sma0263 or smc01582 | -
rxn01286_c0: D-Glyceraldehyde:NAD+ oxidoreductase | H2O + NAD + D-Glyceraldehyde → 2 H+ + NADH + Glycerate | cytosol | 1.2.1.3 | sma0796 or sma0220 | -
rxn00615_c0: ATP:glycerol 3-phosphotransferase | ATP + Glycerol → ADP + Glycerol-3-phosphate | cytosol | 2.7.1.30 | smb21009 | -